Reactions with no subsystem in Lactobacillus lindneri TMW 1 2007
Subsystem of AGORA2 Lactobacillus lindneri TMW 1 2007, a genome-scale metabolic model of Lactobacillus lindneri TMW 1 2007, version 2.01. It holds 1 reaction.

1. bio1
   0.0079397 10-Formyltetrahydrofolate + 0.0079397 2-Demethylmenaquinone 8 + 0.0079397 5-Methyltetrahydrofolate + 0.0079397 acyl carrier protein + 0.0018061 Peptidoglycan polymer (n subunits) + 0.0079397 Adenosylcobalamin + 0.0018061 Anteisoheptadecanoyllipoteichoic acid (n=24), linked, unsubstituted + 0.0018061 Anteisoheptadecanoyllipoteichoic acid (n=24), linked, N-acetyl-D-glucosamine + 0.0018061 Anteisoheptadecanoyllipoteichoic acid (n=24), linked, D-alanine substituted + 0.0018061 Anteisoheptadecanoyllipoteichoic acid (n=24), linked, glucose substituted + 0.26756 L-alanine + 0.0079397 S-Adenosyl-L-methionine + 0.1934 L-arginine + 0.14833 L-asparagine + 0.14833 L-aspartate + 41.2914 ATP + 0.0079397 calcium(2+) + 0.0079397 Chloride + 0.0085871 cardiolipin (tetraoctadecanoyl, n-C18:0) + 0.0085871 cardiolipin (14-methyl-hexadecanoyl, anteiso-C17) + 0.0085871 cardiolipin (15-methyl-hexadecanoyl, iso-C17) + 0.0079397 Coenzyme A + 0.0079397 Co2+ + 0.026124 CTP + 0.0079397 Cu2+ + 0.056954 L-cysteine + 0.017686 dATP + 0.0091922 dCTP + 0.0091922 dGTP + DNA replication + 0.017686 dTTP + 0.0079397 Flavin adenine dinucleotide oxidized + 0.0079397 Fe2+ + 0.0079397 Fe3+ + 0.261 L-glutamine + 0.261 L-glutamate + 0.40933 Glycine + 0.0018061 glycerol teichoic acid (n=45), linked, unsubstituted + 0.0018061 glycerol teichoic acid (n=45), linked, D-ala substituted + 0.0018061 glycerol teichoic acid (n=45), linked, glucose substituted + 0.0079397 Reduced glutathione + 0.042403 GTP + 41.257 proton + 0.081948 L-histidine + 0.0018061 Isoheptadecanoyllipoteichoic acid (n=24), linked, unsubstituted + 0.0018061 Isoheptadecanoyllipoteichoic acid (n=24), linked, N-acetyl-D-glucosamine + 0.0018061 Isoheptadecanoyllipoteichoic acid (n=24), linked, D-alanine substituted + 0.0018061 Isoheptadecanoyllipoteichoic acid (n=24), linked, glucose substituted + 0.27043 L-isoleucine + 0.0079397 potassium + 0.34746 L-leucine + 0.3237 L-lysine + 0.1135 L-methionine + 0.0079397 magnesium + 0.0079397 Mn2+ + 0.0079397 Menaquinone 8 + 0.0079397 Nicotinamide adenine dinucleotide + 0.0079397 Nicotinamide adenine dinucleotide phosphate + 0.0085871 phosphatidylethanolamine (dioctadecanoyl, n-C18:0) + 0.0085871 Phosphatidylethanolamine (14-methyl-hexadecanoyl, anteiso-C17) + 0.0085871 Phosphatidylethanolamine (15-methyl-hexadecanoyl, iso-C17) + 0.0085871 Phosphatidylglycerol (dioctadecanoyl, n-C18:0) + 0.0085871 Phosphatidylglycerol (14-methyl-hexadecanoyl, anteiso-C17) + 0.0085871 Phosphatidylglycerol (15-methyl-hexadecanoyl, iso-C17) + 0.17619 L-phenylalanine + 0.0079397 Protoheme + 0.16103 L-proline + Protein biosynthesis + 0.0079397 Putrescine + 0.0079397 Pyridoxal 5-phosphate + 0.0079397 Ubiquinone-8 + 0.0079397 Riboflavin + RNA transcription + 0.21675 L-serine + 0.0079397 Siroheme + 0.0079397 sulfate + 0.0079397 Spermidine + 0.0018061 Stearoyllipoteichoic acid (n=24), linked, unsubstituted + 0.0018061 Stearoyllipoteichoic acid (n=24), linked, N-acetyl-D-glucosamine + 0.0018061 Stearoyllipoteichoic acid (n=24), linked, D-alanine substituted + 0.0018061 Stearoyllipoteichoic acid (n=24), linked, glucose substituted + 0.0018061 minor teichoic acid (acetylgalactosamine glucose phosphate, n=30) + 0.0079397 5,6,7,8-Tetrahydrofolate + 0.0079397 Thiamine diphosphate + 0.18684 L-threonine + 0.054496 L-tryptophan + 0.11104 L-tyrosine + 0.0018061 Undecaprenyl diphosphate + 0.028225 UTP + 0.30772 L-valine + 0.0079397 Zinc -> 0.0072242 Peptidoglycan polymer (n-1 subunits) + 41.257 ADP + 0.0079397 apoprotein + Produced biomass + 0.0079397 Cobinamide + 0.0079397 5,6-Dimethylbenzimidazole + 45.354 Water + 41.2491 hydrogenphosphate + 0.1849 Diphosphate  (cytoplasm)